One subsystem of SRR9275369.asm1 (Gibbons-Lab/2021_microbiome_course_data), a genome-scale metabolic model of an organism or community that the file does not name: 3 reactions and 2 genes.
The model file names no subsystems; reactions are grouped by the subsystem or pathway that their identifiers have in BiGG, VMH, KEGG or MetaCyc, so a group may be only a fragment of its pathway.

reaction | equation | compartment | EC | gene rule | PMID
UDP-N-acetylglucosamine diphosphorylase | N-Acetyl-D-glucosamine 1-phosphate + UTP + H+ => Diphosphate + UDP-N-acetyl-D-glucosamine | cytosol | - | k141_48_69 | -
UDP-N-acetylglucosamine 1-carboxyvinyltransferase | Phosphoenolpyruvate + UDP-N-acetyl-D-glucosamine => Phosphate + UDP-N-acetyl-3-O-(1-carboxyvinyl)-D-glucosamine | cytosol | - | k141_42_74 | -
UDP-N-acetylglucosamine-N-acetylmuramyl-(pentapeptide)pyrophosphoryl-undecaprenol N-acetylglucosamine transferase | Undecaprenyl-diphospho-N-acetylmuramoyl-L-alanyl-gamma-D-glutamyl-L-lysyl-D-alanyl-D-alanine + UDP-N-acetyl-D-glucosamine <=> Undecaprenyl-diphospho-N-acetylmuramoyl-(N-acetylglucosamine)-L-alanyl-gamma-D-glutamyl-L-lysyl-D-alanyl-D-alanine + UDP + H+ | cytosol | - | - | -

Subsystem: Cell Wall/Membrane/Envelope Metabolism